A KEGG organism pathway
Organism: Hydrocurvibacter sulfurireducens (Prokaryotes > Bacteria > Campylobacterota > Hydrocurvibacte)
Projected from a reference pathway through KEGG orthologs, so not all of it need apply to this organism.
Only part of this genome's gene assignments is listed here.

[Reaction sequence 1 (genes listed for only part of it)]
1. Acetyl-[acyl-carrier protein] + Malonyl-[acyl-carrier protein] => Acetoacetyl-[acp]. Reaction R04355.
2. Acetoacetyl-[acp] => (3R)-3-Hydroxybutanoyl-[acyl-carrier protein]. Reaction R04533.
3. (3R)-3-Hydroxybutanoyl-[acyl-carrier protein] => But-2-enoyl-[acyl-carrier protein]. Reaction R04428.
4. But-2-enoyl-[acyl-carrier protein] => Butyryl-[acp]. Butyryl-[acp] + NAD+ <=> But-2-enoyl-[acyl-carrier protein] + NADH + H+ (R04429, EC 1.3.1.9). Catalysed by enoyl-[acyl-carrier protein] reductase I: fabI (WCY03_09540). Alternatively: Butyryl-[acp] + NADP+ <=> But-2-enoyl-[acyl-carrier protein] + NADPH + H+ (R04430, EC 1.3.1.10). Catalysed by enoyl-[acyl-carrier protein] reductase I: fabI.
5. Butyryl-[acp] + Malonyl-[acyl-carrier protein] => 3-Oxohexanoyl-[acp]. Reaction R04952.
6. 3-Oxohexanoyl-[acp] => (3R)-3-Hydroxyhexanoyl-[acyl-carrier protein]. Reaction R04953.
7. (3R)-3-Hydroxyhexanoyl-[acyl-carrier protein] => trans-Hex-2-enoyl-[acp]. Reaction R04954.
8. trans-Hex-2-enoyl-[acp] => Hexanoyl-[acp]. Hexanoyl-[acp] + NAD+ <=> trans-Hex-2-enoyl-[acp] + NADH + H+ (R04955, EC 1.3.1.9). Catalysed by enoyl-[acyl-carrier protein] reductase I: fabI. Alternatively: Hexanoyl-[acp] + NADP+ <=> trans-Hex-2-enoyl-[acp] + NADPH + H+ (R04956, EC 1.3.1.10). Catalysed by enoyl-[acyl-carrier protein] reductase I: fabI.
9. Hexanoyl-[acp] + Malonyl-[acyl-carrier protein] => 3-Oxooctanoyl-[acp]. Reaction R04957.
10. 3-Oxooctanoyl-[acp] => (3R)-3-Hydroxyoctanoyl-[acyl-carrier protein]. Reaction R04536.
11. (3R)-3-Hydroxyoctanoyl-[acyl-carrier protein] => trans-Oct-2-enoyl-[acp]. Reaction R04537.
12. trans-Oct-2-enoyl-[acp] => Octanoyl-[acp]. Octanoyl-[acp] + NAD+ <=> trans-Oct-2-enoyl-[acp] + NADH + H+ (R04958, EC 1.3.1.9). Catalysed by enoyl-[acyl-carrier protein] reductase I: fabI. Alternatively: Octanoyl-[acp] + NADP+ <=> trans-Oct-2-enoyl-[acp] + NADPH + H+ (R04959, EC 1.3.1.10). Catalysed by enoyl-[acyl-carrier protein] reductase I: fabI.
13. Octanoyl-[acp] + Malonyl-[acyl-carrier protein] => 3-Oxodecanoyl-[acp]. Reaction R04960.
14. 3-Oxodecanoyl-[acp] => (3R)-3-Hydroxydecanoyl-[acyl-carrier protein]. Reaction R04534.
15. (3R)-3-Hydroxydecanoyl-[acyl-carrier protein] => trans-Dec-2-enoyl-[acp]. Reaction R04535.
16. trans-Dec-2-enoyl-[acp] => Decanoyl-[acp]. Decanoyl-[acp] + NAD+ <=> trans-Dec-2-enoyl-[acp] + NADH + H+ (R04961, EC 1.3.1.9). Catalysed by enoyl-[acyl-carrier protein] reductase I: fabI. Alternatively: Decanoyl-[acp] + NADP+ <=> trans-Dec-2-enoyl-[acp] + NADPH + H+ (R04962, EC 1.3.1.10). Catalysed by enoyl-[acyl-carrier protein] reductase I: fabI.
17. Decanoyl-[acp] + Malonyl-[acyl-carrier protein] => 3-Oxododecanoyl-[acp]. Reaction R04963.
18. 3-Oxododecanoyl-[acp] => (3R)-3-Hydroxydodecanoyl-[acyl-carrier protein]. Reaction R04964.
19. (3R)-3-Hydroxydodecanoyl-[acyl-carrier protein] => trans-Dodec-2-enoyl-[acp]. Reaction R04965.
20. trans-Dodec-2-enoyl-[acp] => Dodecanoyl-[acyl-carrier protein]. Dodecanoyl-[acyl-carrier protein] + NAD+ <=> trans-Dodec-2-enoyl-[acp] + NADH + H+ (R04724, EC 1.3.1.9). Catalysed by enoyl-[acyl-carrier protein] reductase I: fabI. Alternatively: Dodecanoyl-[acyl-carrier protein] + NADP+ <=> trans-Dodec-2-enoyl-[acp] + NADPH + H+ (R04725, EC 1.3.1.10). Catalysed by enoyl-[acyl-carrier protein] reductase I: fabI.
21. Dodecanoyl-[acyl-carrier protein] + Malonyl-[acyl-carrier protein] => 3-Oxotetradecanoyl-[acp]. Reaction R04726.
22. 3-Oxotetradecanoyl-[acp] => (3R)-3-Hydroxytetradecanoyl-[acyl-carrier protein]. Reaction R04566.
23. (3R)-3-Hydroxytetradecanoyl-[acyl-carrier protein] => trans-Tetradec-2-enoyl-[acp]. Reaction R04568.
24. trans-Tetradec-2-enoyl-[acp] => Tetradecanoyl-[acp]. Tetradecanoyl-[acp] + NAD+ <=> trans-Tetradec-2-enoyl-[acp] + NADH + H+ (R04966, EC 1.3.1.9). Catalysed by enoyl-[acyl-carrier protein] reductase I: fabI. Alternatively: Tetradecanoyl-[acp] + NADP+ <=> trans-Tetradec-2-enoyl-[acp] + NADPH + H+ (R04967, EC 1.3.1.10). Catalysed by enoyl-[acyl-carrier protein] reductase I: fabI.
25. Tetradecanoyl-[acp] + Malonyl-[acyl-carrier protein] => 3-Oxohexadecanoyl-[acp]. Reaction R04968.
26. 3-Oxohexadecanoyl-[acp] => (3R)-3-Hydroxypalmitoyl-[acyl-carrier protein]. Reaction R04543.
27. (3R)-3-Hydroxypalmitoyl-[acyl-carrier protein] => trans-Hexadec-2-enoyl-[acp]. Reaction R04544.
28. trans-Hexadec-2-enoyl-[acp] => Hexadecanoyl-[acp]. Hexadecanoyl-[acp] + NAD+ <=> trans-Hexadec-2-enoyl-[acp] + NADH + H+ (R04969, EC 1.3.1.9). Catalysed by enoyl-[acyl-carrier protein] reductase I: fabI. Alternatively: Hexadecanoyl-[acp] + NADP+ <=> trans-Hexadec-2-enoyl-[acp] + NADPH + H+ (R04970, EC 1.3.1.10). Catalysed by enoyl-[acyl-carrier protein] reductase I: fabI.

[Further reactions]
* Acetyl-CoA => Malonyl-CoA. ATP + Acetyl-CoA + HCO3- <=> ADP + Orthophosphate + Malonyl-CoA (R00742, EC 6.4.1.2). Catalysed by acetyl-CoA carboxylase carboxyl transferase subunit beta: accD (WCY03_07050); acetyl-CoA carboxylase biotin carboxyl carrier protein: accB (WCY03_00505).
* (2E)-Octadecenoyl-[acp] => Octadecanoyl-[acyl-carrier protein]. (2E)-Octadecenoyl-[acp] + NADH + H+ <=> Octadecanoyl-[acyl-carrier protein] + NAD+ (R07765, EC 1.3.1.9). Catalysed by enoyl-[acyl-carrier protein] reductase I: fabI.

Name of this pathway: Fatty acid metabolism - Hydrocurvibacter sulfurireducens
KEGG pathway hsj01212
Class: Pathway map

[Modules complete in this genome]
* Fatty acid biosynthesis, elongation (M00083)
